AGORA2 Pseudomonas putida HB3267: Citric acid cycle
Organism: Pseudomonas putida HB3267
25 reactions and 32 genes.
Reactions are grouped by the subsystem they have in other AGORA2 strains.

1. succinate dehyrdogenase (SUCD4), EC 1.3.99.1
   FADH2 + Ubiquinone-8 ⇌ FAD + Ubiquinol-8  (cytoplasm)
   Genes: (B479_RS17970 and B479_RS17965) or B479_RS17980 or B479_RS17975

2. 3-Carboxy-1-hydroxypropyl-ThPP:lipoamide (3CARLPDH), EC 1.2.4.2
   3-Carboxy-1-hydroxypropyl-ThPP + lipoamide ⇌ S-Succinyldihydrolipoamide + Thiamine diphosphate  (cytoplasm)
   Genes: 1215088.3.3589_13.peg or 1215088.3.3590_12.peg or 1215088.3.3591_11.peg

3. 2-oxoglutarate dehydrogenase (r0163c), EC 1.2.4.2
   2-Oxoglutarate + H+ + Thiamine diphosphate → 3-Carboxy-1-hydroxypropyl-ThPP + CO2  (cytoplasm)
   Genes: 1215088.3.3589_13.peg or 1215088.3.3590_12.peg or 1215088.3.3591_11.peg

4. aconitase (half-reaction A, Citrate hydro-lyase) (ACONTa), EC 4.2.1.3
   Citrate ⇌ cis-Aconitate + H2O  (cytoplasm)
   Genes: B479_RS09675 or (B479_RS08320 and B479_RS09675)

5. aconitase (half-reaction B, Isocitrate hydro-lyase) (ACONTb), EC 4.2.1.3
   cis-Aconitate + H2O ⇌ Isocitrate  (cytoplasm)
   Genes: B479_RS09675 or (B479_RS09675 and B479_RS08320)

6. isocitrate dehydrogenase NAD irreversible (ICDHxi)
   Isocitrate + NAD+ → 2-Oxoglutarate + CO2 + NADH  (cytoplasm)

7. Isocitrate Dehydrogenase (NADP) (ICDHy), EC 1.1.1.42
   Isocitrate + NADP+ → 2-Oxoglutarate + CO2 + NADPH  (cytoplasm)
   Genes: 1215088.3.3420_7.peg or 1215088.3.3421_10.peg or 1215088.3.3421_10.peg

8. Isocitrate lyase (ICL), EC 4.1.3.1
   Isocitrate → glyoxylate + Succinate  (cytoplasm)
   Genes: 1215088.3.3515_41.peg

9. succinate dehydrogenase (SUCD1i)
   FAD + Succinate → FADH2 + Fumarate  (cytoplasm)

10. fumarate reductase (FRD2), EC 1.3.99.1
   Fumarate + Menaquinol 8 → Menaquinone 8 + Succinate  (cytoplasm)
   Genes: 1215088.3.3592_23.peg or 1215088.3.3593_22.peg

11. Malate dehydrogenase (menaquinone 8 as acceptor) (MDH3), EC 1.1.5.4
   L-malate + Menaquinone 8 → Menaquinol 8 + Oxaloacetate  (cytoplasm)
   Genes: 1215088.3.1661_40.peg or 1215088.3.2994_40.peg or 1215088.3.3979_40.peg or 1215088.3.850_40.peg

12. citrate synthase (CS), EC 2.3.3.1, 2.3.3.16, 2.3.3.3
   Acetyl-CoA + H2O + Oxaloacetate → Citrate + CoA + H+  (cytoplasm)

13. Citrate Lyase (CITL), EC 4.1.3.6
   Citrate → Acetate + Oxaloacetate  (cytoplasm)

14. Malate Dehydrogenase (MDH), EC 1.1.1.299, 1.1.1.37
   L-malate + NAD+ ⇌ H+ + NADH + Oxaloacetate  (cytoplasm)
   Genes: 1215088.3.743_38.peg

15. Oxaloacetate synthase, reversible (OAASr), EC 2.3.3.1, 2.3.3.3, 4.1.3.7
   Citrate + CoA + H+ ⇌ Acetyl-CoA + H2O + Oxaloacetate  (cytoplasm)
   Genes: 1215088.3.3596.peg

16. phosphoenolpyruvate carboxykinase (PPCK), EC 4.1.1.49
   ATP + Oxaloacetate → ADP + CO2 + Phosphoenolpyruvate  (cytoplasm)
   Genes: B479_RS01715

17. succinate dehydrogenase (irreversible) (menaquinone8) (SUCDimq)
   Menaquinone 8 + Succinate → Fumarate + Menaquinol 8  (cytoplasm)
   Genes: 1215088.3.3594_33.peg or 1215088.3.3595_29.peg

18. fumarate reductase (FRD3), EC 1.3.99.1
   2-Demethylmenaquinol 8 + Fumarate → 2-Demethylmenaquinone 8 + Succinate  (cytoplasm)
   Genes: 1215088.3.3592_23.peg or 1215088.3.3593_22.peg

19. succinate dehydrogenase (irreversible) (SUCDi), EC 1.3.5.2
   Ubiquinone-8 + Succinate → Fumarate + Ubiquinol-8  (cytoplasm)
   Genes: 1215088.3.3594_33.peg or 1215088.3.3595_29.peg

20. fumarate reductase (FRD7), EC 1.3.99.1
   Fumarate + Ubiquinol-8 → Ubiquinone-8 + Succinate  (cytoplasm)

21. succinyl-CoA synthetase (ADP-forming) (SUCOAS), EC 6.2.1.5
   ATP + CoA + Succinate ⇌ ADP + phosphate + Succinyl-CoA  (cytoplasm)
   Genes: 1215088.3.3587_20.peg or 1215088.3.3588_21.peg

22. succinyl-CoA:enzyme N6-(dihydrolipoyl)lysine S-succinyltransferase, irreversible (r0556ci)
   dihydrolipoamide + Succinyl-CoA → S-Succinyldihydrolipoamide + CoA  (cytoplasm)
   Genes: 1215088.3.3589_13.peg or 1215088.3.3590_12.peg or 1215088.3.3591_11.peg

23. Fumarase (FUM), EC 4.2.1.2
   Fumarate + H2O ⇌ L-malate  (cytoplasm)
   Genes: 1215088.3.1008_36.peg or 1215088.3.1362_36.peg or 1215088.3.4337_34.peg

24. (S)-Malate:FAD oxidoreductase, irreversible (MALFADOi)
   FAD + L-malate → FADH2 + Oxaloacetate  (cytoplasm)
   Genes: B479_RS04325 or B479_RS14970 or B479_RS08350 or B479_RS19860

25. Malate dehydrogenase (ubiquinone 8 as acceptor) (MDH2), EC 1.1.5.4
   L-malate + Ubiquinone-8 → Oxaloacetate + Ubiquinol-8  (cytoplasm)
   Genes: 1215088.3.1661_40.peg or 1215088.3.2994_40.peg or 1215088.3.3979_40.peg or 1215088.3.850_40.peg